Methionine Metabolism in Lactobacillus crispatus ST1
Subsystem of EMBL GEMs Lactobacillus crispatus ST1, a genome-scale metabolic model of Lactobacillus crispatus ST1. It holds 14 reactions and 7 genes.
The model file names no subsystems; reactions are grouped by the subsystem or pathway that their identifiers have in BiGG, VMH, KEGG or MetaCyc, so a group may be only a fragment of its pathway.

1. Adenosylhomocysteinase, EC 3.3.1.1
   S-Adenosyl-L-homocysteine + H2O ⇌ Adenosine + L-Homocysteine  (cytosol)

2. Cystathionine beta synthase, EC 4.2.1.22
   L-Homocysteine + L-Serine → L-Cystathionine + H2O  (cytosol)

3. Cystathionine b-lyase, EC 4.4.1.8
   L-Cystathionine + H2O → L-Homocysteine + Ammonium + Pyruvate  (cytosol)
   Genes: WP_013086098.1 or WP_013086603.1

4. Homocysteine S-methyltransferase, EC 2.1.1.10
   S-Adenosyl-L-methionine + L-Homocysteine → S-Adenosyl-L-homocysteine + H+ + L-Methionine  (cytosol)
   Genes: mmuM [WP_005719570_1]

5. S-adenosylhomocysteine nucleosidase, EC 3.2.2.9
   S-Adenosyl-L-homocysteine + H2O → Adenine + S-Ribosyl-L-homocysteine  (cytosol)
   Genes: E6A57_RS04320 [WP_005721331_1]

6. S-ribosylhomocysteine cleavage enzyme, EC 4.4.1.21
   S-Ribosyl-L-homocysteine → 4,5-dihydroxy-2,3-pentanedione + L-Homocysteine  (cytosol)
   Genes: WP_005718152.1

7. 4,5-dihydroxy-2,3-pentanedione cyclization (spontaneous)
   4,5-dihydroxy-2,3-pentanedione → (2R,4S)-2-methyl-2,4-dihydroxydihydrofuran-3-one  (cytosol)
   Genes: none (spontaneous)

8. (2R,4S)-2-methyl-2,3,3,4-tetrahydroxytetrahydrofuran synthesis (spontaneous)
   H2O + (2R,4S)-2-methyl-2,4-dihydroxydihydrofuran-3-one → (2R,4S)-2-methyl-2,3,3,4-tetrahydroxytetrahydrofuran  (cytosol)
   Genes: none (spontaneous)

9. Homocysteine Methyltransferase, EC 2.1.1.10
   L-Homocysteine + S-Methyl-L-methionine → H+ + 2 L-Methionine  (cytosol)
   Genes: mmuM [WP_005719570_1]

10. Methionine adenosyltransferase, EC 2.5.1.6
   ATP + H2O + L-Methionine → S-Adenosyl-L-methionine + Phosphate + Diphosphate  (cytosol)
   Genes: WP_013086792.1

11. Methionine oxidation (spontaneous)
   Hydrogen peroxide + L-Methionine → H2O + L-Methionine Sulfoxide  (cytosol)
   Genes: none (spontaneous)

12. L-methionine-S-oxide reductase, EC 1.8.4.14
   L-Methionine Sulfoxide + Reduced thioredoxin → H2O + L-Methionine + Oxidized thioredoxin  (cytosol)
   Genes: WP_005719441.1

13. Methionine oxidation 2 (spontaneous)
   Hydrogen peroxide + L-Methionine → H2O + L-methionine-R-sulfoxide  (cytosol)
   Genes: none (spontaneous)

14. L-methionine-R-sulfoxide reductase, EC 1.8.4.14
   L-methionine-R-sulfoxide + Reduced thioredoxin → H2O + L-Methionine + Oxidized thioredoxin  (cytosol)
   Genes: WP_005719441.1